# Microbial metabolism in diverse environments - Campylobacter lari subsp. concheus LMG 11760
KEGG pathway cll01120
Organism: Campylobacter lari subsp. concheus LMG 11760 (Prokaryotes > Bacteria > Campylobacterota > Campylobacter)
Derived from the reference map by orthology, which does not show that the pathway is active here.
Only part of this genome's gene assignments is listed here.
Class: Pathway map

## Pentose phosphate pathway, non-oxidative phase, fructose-6P => ribose-5P (module M00007, complete in this genome)
(1) D-Fructose 6-phosphate + D-Glyceraldehyde 3-phosphate <=> D-Erythrose 4-phosphate + D-Xylulose 5-phosphate (R01067, EC 2.2.1.1). Catalysed by transketolase: tkt (CONCH_0112).
(2) D-Erythrose 4-phosphate + D-Fructose 6-phosphate <=> Sedoheptulose 7-phosphate + D-Glyceraldehyde 3-phosphate. Sedoheptulose 7-phosphate + D-Glyceraldehyde 3-phosphate <=> D-Erythrose 4-phosphate + D-Fructose 6-phosphate (R08575, EC 2.2.1.2). Catalysed by transaldolase: tal (CONCH_1316).
(3) Sedoheptulose 7-phosphate + D-Glyceraldehyde 3-phosphate <=> D-Ribose 5-phosphate + D-Xylulose 5-phosphate (R01641, EC 2.2.1.1). Catalysed by transketolase: tkt.
(4) D-Xylulose 5-phosphate <=> D-Ribulose 5-phosphate. D-Ribulose 5-phosphate <=> D-Xylulose 5-phosphate (R01529, EC 5.1.3.1). Catalysed by ribulose-phosphate 3-epimerase: rpe (CONCH_0982).
(5) D-Ribulose 5-phosphate <=> D-Ribose 5-phosphate. D-Ribose 5-phosphate <=> D-Ribulose 5-phosphate (R01056, EC 5.3.1.6). Catalysed by ribose 5-phosphate isomerase B: rpiB (CONCH_0694).

## Dissimilatory nitrate reduction, nitrate => ammonia (module M00530, complete in this genome)
(1) Nitrate => Nitrite. Nitrite + Acceptor + H2O <=> Nitrate + Reduced acceptor (R00798, EC 1.7.99.-). Catalysed by nitrate reductase (cytochrome): napA (CONCH_0972); nitrate reductase (cytochrome), electron transfer subunit: napB (CONCH_0969). Alternatively: 2 Ferrocytochrome + Nitrate <=> 2 Ferricytochrome + Nitrite + H2O (R03071, EC 1.9.6.1). Catalysed by nitrate reductase (cytochrome): napA.
(2) Nitrite <=> Ammonia. Ammonia + 2 H2O + 6 Ferricytochrome c <=> Nitrite + 6 Ferrocytochrome c + 6 H+ (R05712, EC 1.7.2.2). Catalysed by nitrite reductase (cytochrome c-552): nrfA (CONCH_0978); cytochrome c nitrite reductase small subunit: nrfH (CONCH_0977).

## Phosphate acetyltransferase-acetate kinase pathway, acetyl-CoA => acetate (module M00579, complete in this genome)
(1) Acetyl-CoA <=> Acetyl phosphate. Acetyl-CoA + Orthophosphate <=> CoA + Acetyl phosphate (R00230, EC 2.3.1.8). Catalysed by phosphate acetyltransferase: pta (CONCH_0648).
(2) Acetyl phosphate <=> Acetate. ATP + Acetate <=> ADP + Acetyl phosphate (R00315, EC 2.7.2.1). Catalysed by acetate kinase: ackA (CONCH_0649).

## Reductive pentose phosphate cycle (Calvin cycle) (module M00165, partly present)
(1) CO2 + D-Ribulose 1,5-bisphosphate <=> 3-Phospho-D-glycerate. Reaction R00024.
(2) 3-Phospho-D-glycerate <=> 3-Phospho-D-glyceroyl phosphate. ATP + 3-Phospho-D-glycerate <=> ADP + 3-Phospho-D-glyceroyl phosphate (R01512, EC 2.7.2.3). Catalysed by phosphoglycerate kinase: pgk (CONCH_0419).
(3) 3-Phospho-D-glyceroyl phosphate <=> D-Glyceraldehyde 3-phosphate. D-Glyceraldehyde 3-phosphate + Orthophosphate + NAD+ <=> 3-Phospho-D-glyceroyl phosphate + NADH + H+ (R01061, EC 1.2.1.12). Catalysed by glyceraldehyde 3-phosphate dehydrogenase (phosphorylating): gapA (CONCH_0420).
(4) D-Glyceraldehyde 3-phosphate <=> Glycerone phosphate (R01015, EC 5.3.1.1). Catalysed by triosephosphate isomerase (TIM): tpiA (CONCH_0418).
(5) D-Glyceraldehyde 3-phosphate + Glycerone phosphate <=> D-Fructose 1,6-bisphosphate. D-Fructose 1,6-bisphosphate <=> Glycerone phosphate + D-Glyceraldehyde 3-phosphate (R01068, EC 4.1.2.13). Catalysed by fructose-bisphosphate aldolase, class II: fbaA (CONCH_0863).
(6) D-Fructose 1,6-bisphosphate <=> D-Fructose 6-phosphate. D-Fructose 1,6-bisphosphate + H2O <=> D-Fructose 6-phosphate + Orthophosphate (R00762, EC 3.1.3.11). Catalysed by fructose-1,6-bisphosphatase I: fbp (CONCH_0734).
(7) D-Fructose 6-phosphate + D-Glyceraldehyde 3-phosphate <=> D-Erythrose 4-phosphate + D-Xylulose 5-phosphate. Reaction R01067 (tkt), as in step 1 of module M00007.
(8) D-Erythrose 4-phosphate + Glycerone phosphate <=> Sedoheptulose 1,7-bisphosphate. Sedoheptulose 1,7-bisphosphate <=> Glycerone phosphate + D-Erythrose 4-phosphate (R01829, EC 4.1.2.13). Catalysed by fructose-bisphosphate aldolase, class II: fbaA.
(9) From the product of step 7: D-Erythrose 4-phosphate + D-Fructose 6-phosphate <=> Sedoheptulose 7-phosphate + D-Glyceraldehyde 3-phosphate. Reaction R08575 (tal), as in step 2 of module M00007.
(10) From the product of step 8: Sedoheptulose 1,7-bisphosphate <=> Sedoheptulose 7-phosphate. Reaction R01845.
(11) Sedoheptulose 7-phosphate + D-Glyceraldehyde 3-phosphate <=> D-Ribose 5-phosphate + D-Xylulose 5-phosphate. Reaction R01641 (tkt), as in step 3 of module M00007.
(12) D-Ribose 5-phosphate <=> D-Ribulose 5-phosphate. Reaction R01056 (rpiB), as in step 5 of module M00007.
(13) From the product of step 11: D-Xylulose 5-phosphate <=> D-Ribulose 5-phosphate. Reaction R01529 (rpe), as in step 4 of module M00007.
(14) D-Ribulose 5-phosphate <=> D-Ribulose 1,5-bisphosphate. Reaction R01523.

## Pentose phosphate pathway (Pentose phosphate cycle) (module M00004, partly present)
(1) beta-D-Glucose 6-phosphate <=> D-Glucono-1,5-lactone 6-phosphate. Reaction R02736 or R10907.
(2) D-Glucono-1,5-lactone 6-phosphate <=> 6-Phospho-D-gluconate. Reaction R02035.
(3) 6-Phospho-D-gluconate <=> D-Ribulose 5-phosphate. Reaction R01528 or R10221.
(4) D-Ribulose 5-phosphate <=> D-Xylulose 5-phosphate. Reaction R01529 (rpe), as in step 4 of module M00007.
(5) From the product of step 3: D-Ribulose 5-phosphate <=> D-Ribose 5-phosphate. Reaction R01056 (rpiB), as in step 5 of module M00007.
(6) D-Ribose 5-phosphate + D-Xylulose 5-phosphate <=> Sedoheptulose 7-phosphate + D-Glyceraldehyde 3-phosphate. Reaction R01641 (tkt), as in step 3 of module M00007.
(7) Sedoheptulose 7-phosphate + D-Glyceraldehyde 3-phosphate <=> D-Erythrose 4-phosphate + D-Fructose 6-phosphate. Reaction R08575 (tal), as in step 2 of module M00007.
(8) D-Erythrose 4-phosphate + D-Xylulose 5-phosphate <=> D-Fructose 6-phosphate + D-Glyceraldehyde 3-phosphate. Reaction R01067 (tkt), as in step 1 of module M00007.
(9) D-Fructose 6-phosphate <=> alpha-D-Glucose 6-phosphate. alpha-D-Glucose 6-phosphate <=> D-Fructose 6-phosphate (R13199, EC 5.3.1.9). Catalysed by glucose-6-phosphate isomerase: pgi (CONCH_0252).
(10) alpha-D-Glucose 6-phosphate <=> beta-D-Glucose 6-phosphate (R02739, EC 5.3.1.9). Catalysed by glucose-6-phosphate isomerase: pgi.

## Further reactions
Acetyl-CoA <=> Malonyl-CoA. ATP + Acetyl-CoA + HCO3- <=> ADP + Orthophosphate + Malonyl-CoA (R00742, EC 6.4.1.2). Catalysed by acetyl-CoA carboxylase, biotin carboxylase subunit: accC (CONCH_1248); acetyl-CoA carboxylase carboxyl transferase subunit alpha: accA (CONCH_0290); acetyl-CoA carboxylase carboxyl transferase subunit beta: accD (CONCH_0211); acetyl-CoA carboxylase biotin carboxyl carrier protein: accB (CONCH_1249).
Succinate <=> Fumarate. Quinone + Succinate <=> Hydroquinone + Fumarate (R02164, EC 1.3.5.1). Catalysed by succinate dehydrogenase flavoprotein subunit: frdA (CONCH_0342); succinate dehydrogenase iron-sulfur subunit: frdB (CONCH_0343); succinate dehydrogenase subunit C: frdC (CONCH_0341).
Fumarate <=> (S)-Malate. (S)-Malate <=> Fumarate + H2O (R01082, EC 4.2.1.2). Catalysed by fumarate hydratase, class II: fumC (CONCH_0427).
2-Hydroxymuconate <=> gamma-Oxalocrotonate (R03966, EC 5.3.2.6). Catalysed by 4-oxalocrotonate tautomerase: CONCH_1349.
2-Hydroxy-5-methyl-cis,cis-muconate <=> 2-Oxo-5-methyl-cis-muconate (R05389, EC 5.3.2.6). Catalysed by 4-oxalocrotonate tautomerase: CONCH_1349.
Acetyl-CoA <=> Pyruvate. 2 Reduced ferredoxin + Acetyl-CoA + CO2 + 2 H+ <=> 2 Oxidized ferredoxin + Pyruvate + CoA (R01196, EC 1.2.7.1, 1.2.7.11). Catalysed by 2-oxoglutarate/2-oxoacid ferredoxin oxidoreductase subunit alpha: oorA (CONCH_0832); 2-oxoglutarate/2-oxoacid ferredoxin oxidoreductase subunit beta: oorB (CONCH_0831); pyruvate-ferredoxin/flavodoxin oxidoreductase: por (CONCH_0390).
Acetyl-CoA <=> Pyruvate. Pyruvate + CoA + Oxidized flavodoxin <=> Acetyl-CoA + CO2 + Reduced flavodoxin (R10866, EC 1.2.8.1). Catalysed by pyruvate-ferredoxin/flavodoxin oxidoreductase: por.
Pyruvate <=> Oxaloacetate. ATP + Pyruvate + HCO3- <=> ADP + Orthophosphate + Oxaloacetate (R00344, EC 6.4.1.1). Catalysed by pyruvate carboxylase subunit A: pycA (CONCH_0594); pyruvate carboxylase subunit B: pycB (CONCH_1157).
Oxaloacetate <=> (S)-Malate. (S)-Malate + NAD+ <=> Oxaloacetate + NADH + H+ (R00342, EC 1.1.1.37). Catalysed by malate dehydrogenase: mdh (CONCH_0834).
Succinyl-CoA <=> 2-Oxoglutarate. 2 Reduced ferredoxin + Succinyl-CoA + CO2 + 2 H+ <=> 2 Oxidized ferredoxin + 2-Oxoglutarate + CoA (R01197, EC 1.2.7.11, 1.2.7.3). Catalysed by 2-oxoglutarate/2-oxoacid ferredoxin oxidoreductase subunit alpha: oorA; 2-oxoglutarate/2-oxoacid ferredoxin oxidoreductase subunit beta: oorB; 2-oxoglutarate ferredoxin oxidoreductase subunit delta: oorD (CONCH_0833); 2-oxoglutarate ferredoxin oxidoreductase subunit gamma: oorC (CONCH_0830).
2-Oxoglutarate <=> L-Glutamate. L-Glutamate + NADP+ + H2O <=> 2-Oxoglutarate + Ammonia + NADPH + H+ (R00248, EC 1.4.1.4). Catalysed by glutamate dehydrogenase (NADP+): gdhA (CONCH_1243).
Glycine <=> L-Serine. 5,10-Methylenetetrahydrofolate + Glycine + H2O <=> Tetrahydrofolate + L-Serine (R00945, EC 2.1.2.1). Catalysed by glycine hydroxymethyltransferase: glyA (CONCH_0495).
2-Phospho-D-glycerate <=> Phosphoenolpyruvate. 2-Phospho-D-glycerate <=> Phosphoenolpyruvate + H2O (R00658, EC 4.2.1.11). Catalysed by enolase 1/2/3: eno (CONCH_0148).
10-Formyltetrahydrofolate <=> 5,10-Methenyltetrahydrofolate. 5,10-Methenyltetrahydrofolate + H2O <=> 10-Formyltetrahydrofolate + H+ (R01655, EC 3.5.4.9). Catalysed by methylenetetrahydrofolate dehydrogenase (NADP+) / methenyltetrahydrofolate cyclohydrolase: folD (CONCH_0588).
5,10-Methenyltetrahydrofolate <=> 5,10-Methylenetetrahydrofolate. 5,10-Methylenetetrahydrofolate + NADP+ <=> 5,10-Methenyltetrahydrofolate + NADPH (R01220, EC 1.5.1.5). Catalysed by methylenetetrahydrofolate dehydrogenase (NADP+) / methenyltetrahydrofolate cyclohydrolase: folD.
(2R)-3-Sulfolactate <=> 3-Sulfopyruvate. (2R)-3-Sulfolactate + NAD+ <=> 3-Sulfopyruvate + NADH + H+ (R07136, EC 1.1.1.37). Catalysed by malate dehydrogenase: mdh.
L-Aspartate <=> 4-Phospho-L-aspartate. ATP + L-Aspartate <=> ADP + 4-Phospho-L-aspartate (R00480, EC 2.7.2.4). Catalysed by aspartate kinase: lysC (CONCH_0678).
4-Phospho-L-aspartate <=> L-Aspartate 4-semialdehyde. L-Aspartate 4-semialdehyde + Orthophosphate + NADP+ <=> 4-Phospho-L-aspartate + NADPH + H+ (R02291, EC 1.2.1.11). Catalysed by aspartate-semialdehyde dehydrogenase: asd (CONCH_0532).
Oxaloacetate <=> Phosphoenolpyruvate. ATP + Oxaloacetate <=> ADP + Phosphoenolpyruvate + CO2 (R00341, EC 4.1.1.49). Catalysed by phosphoenolpyruvate carboxykinase (ATP): pckA (CONCH_1156).
(S)-Malate <=> Pyruvate + CO2. (S)-Malate + NADP+ <=> Pyruvate + CO2 + NADPH + H+ (R00216, EC 1.1.1.40). Catalysed by malate dehydrogenase (oxaloacetate-decarboxylating)(NADP+): mez (CONCH_1245).
Sulfate <=> Adenylyl sulfate. ATP + Sulfate <=> Diphosphate + Adenylyl sulfate (R00529, EC 2.7.7.4). Catalysed by sulfate adenylyltransferase subunit 1: cysN (CONCH_0321); sulfate adenylyltransferase subunit 2: cysD (CONCH_0320); sulfate adenylyltransferase: sat (CONCH_0245).
Adenylyl sulfate <=> 3'-Phosphoadenylyl sulfate. ATP + Adenylyl sulfate <=> ADP + 3'-Phosphoadenylyl sulfate (R00509, EC 2.7.1.25). Catalysed by adenylylsulfate kinase: CONCH_0323.
(S)-Malate <=> Oxaloacetate. (S)-Malate + Quinone <=> Oxaloacetate + Hydroquinone (R00361, EC 1.1.5.4). Catalysed by malate dehydrogenase (quinone): mqo (CONCH_0486).
Glycolate <=> Glyoxylate. Glycolate + Oxygen <=> Glyoxylate + Hydrogen peroxide (R00475, EC 1.1.3.15). Catalysed by glycolate dehydrogenase FAD-linked subunit: CONCH_1179; glycolate dehydrogenase iron-sulfur subunit: CONCH_1086.
Glycolate <=> Glyoxylate. Glycolate + Acceptor <=> Glyoxylate + Reduced acceptor (R00476, EC 1.1.99.14). Catalysed by glycolate dehydrogenase FAD-linked subunit: CONCH_1179; glycolate dehydrogenase iron-sulfur subunit: CONCH_1086.
Pyruvate <=> Phosphoenolpyruvate. ATP + Pyruvate <=> ADP + Phosphoenolpyruvate (R00200, EC 2.7.1.40). Catalysed by pyruvate kinase: pykF (CONCH_0485).
L-Glutamate <=> L-Glutamyl-tRNA(Glu). tRNA(Glu) + L-Glutamate + ATP <=> L-Glutamyl-tRNA(Glu) + Diphosphate + AMP (R05578, EC 6.1.1.17). Catalysed by glutamyl-tRNA synthetase: gltX2 (CONCH_1246).
L-Glutamyl-tRNA(Glu) <=> (S)-4-Amino-5-oxopentanoate. L-Glutamyl-tRNA(Glu) + NADPH + H+ <=> (S)-4-Amino-5-oxopentanoate + tRNA(Glu) + NADP+ (R04109, EC 1.2.1.70). Catalysed by glutamyl-tRNA reductase: hemA (CONCH_0784).
(S)-4-Amino-5-oxopentanoate <=> 5-Aminolevulinate. 5-Aminolevulinate <=> (S)-4-Amino-5-oxopentanoate (R02272, EC 5.4.3.8). Catalysed by glutamate-1-semialdehyde 2,1-aminomutase: hemL (CONCH_0586).
5-Aminolevulinate <=> Porphobilinogen. 2 5-Aminolevulinate <=> Porphobilinogen + 2 H2O (R00036, EC 4.2.1.24). Catalysed by porphobilinogen synthase: hemB (CONCH_1083).
Porphobilinogen <=> Hydroxymethylbilane. 4 Porphobilinogen + H2O <=> Hydroxymethylbilane + 4 Ammonia (R00084, EC 2.5.1.61). Catalysed by hydroxymethylbilane synthase: hemC (CONCH_0781).
Hydroxymethylbilane <=> Uroporphyrinogen III. Hydroxymethylbilane <=> Uroporphyrinogen III + H2O (R03165, EC 4.2.1.75). Catalysed by uroporphyrinogen-III synthase: hemD (CONCH_1074).
3-Phospho-D-glycerate <=> 3-Phosphonooxypyruvate. 3-Phospho-D-glycerate + NAD+ <=> 3-Phosphonooxypyruvate + NADH + H+ (R01513, EC 1.1.1.95). Catalysed by D-3-phosphoglycerate dehydrogenase / 2-oxoglutarate reductase: serA (CONCH_1148).
D-Ribose 5-phosphate <=> 5-Phospho-alpha-D-ribose 1-diphosphate. ATP + D-Ribose 5-phosphate <=> AMP + 5-Phospho-alpha-D-ribose 1-diphosphate (R01049, EC 2.7.6.1). Catalysed by ribose-phosphate pyrophosphokinase: prs (CONCH_1221).
D-Lysine <=> 6-Amino-2-oxohexanoate. D-Lysine + 2-Oxo acid <=> 6-Amino-2-oxohexanoate + D-Amino acid (R02851, EC 2.6.1.21). Catalysed by D-alanine transaminase: CONCH_1130.
L-Serine <=> O-Acetyl-L-serine. L-Serine + Acetyl-CoA <=> O-Acetyl-L-serine + CoA (R00586, EC 2.3.1.30). Catalysed by serine O-acetyltransferase: CONCH_0312, cysE (CONCH_0761).
Hydrogen sulfide + O-Acetyl-L-serine <=> Acetate + L-Cysteine. O-Acetyl-L-serine + Hydrogen sulfide <=> L-Cysteine + Acetate (R00897, EC 2.5.1.47). Catalysed by cysteine synthase: cysK (CONCH_1185).
L-Serine <=> 5,10-Methylenetetrahydromethanopterin. L-Serine + 5,6,7,8-Tetrahydromethanopterin <=> 5,10-Methylenetetrahydromethanopterin + Glycine + H2O (R09099, EC 2.1.2.1). Catalysed by glycine hydroxymethyltransferase: glyA.
2-Phospho-D-glycerate <=> 3-Phospho-D-glycerate (R01518, EC 5.4.2.12). Catalysed by 2,3-bisphosphoglycerate-independent phosphoglycerate mutase: pgm (CONCH_0270).
alpha-D-Glucose 6-phosphate <=> beta-D-Fructose 6-phosphate (R02740, EC 5.3.1.9). Catalysed by glucose-6-phosphate isomerase: pgi.
4-Hydroxybenzoate <=> Phenol. 4-Hydroxybenzoate <=> Phenol + CO2 (R01238, EC 4.1.1.61). Catalysed by flavin prenyltransferase: ubiX (CONCH_0756).
Formate <=> CO2. Formate + NAD+ <=> H+ + CO2 + NADH (R00519, EC 1.17.1.9). Catalysed by formate dehydrogenase major subunit: fdhF (CONCH_0359); formate dehydrogenase iron-sulfur subunit: fdhG (CONCH_0360); formate dehydrogenase subunit gamma: fdhC (CONCH_0356).
L-Aspartate 4-semialdehyde <=> (2S,4S)-4-Hydroxy-2,3,4,5-tetrahydrodipicolinate. L-Aspartate 4-semialdehyde + Pyruvate <=> (2S,4S)-4-Hydroxy-2,3,4,5-tetrahydrodipicolinate + H2O (R10147, EC 4.3.3.7). Catalysed by 4-hydroxy-tetrahydrodipicolinate synthase: dapA (CONCH_0635).
Ammonia <=> L-Glutamine. ATP + L-Glutamate + Ammonia <=> ADP + Orthophosphate + L-Glutamine (R00253, EC 6.3.1.2). Catalysed by glutamine synthetase: glnA (CONCH_0960).
3'-Phosphoadenylyl sulfate <=> Adenylyl sulfate. 3'-Phosphoadenylyl sulfate + H2O <=> Adenylyl sulfate + Orthophosphate (R00508, EC 3.1.3.7). Catalysed by 3'(2'), 5'-bisphosphate nucleotidase: cysQ (CONCH_0154).
D-Glucose 1-phosphate <=> UDP-glucose. UTP + D-Glucose 1-phosphate <=> Diphosphate + UDP-glucose (R00289, EC 2.7.7.9). Catalysed by UTP--glucose-1-phosphate uridylyltransferase: galU (CONCH_0253).
UDP-glucose <=> UDP-glucuronate. UDP-glucose + H2O + 2 NAD+ <=> UDP-glucuronate + 2 NADH + 2 H+ (R00286, EC 1.1.1.22). Catalysed by UDPglucose 6-dehydrogenase: CONCH_0318, CONCH_1190.
O-Phospho-L-serine <=> L-Serine. O-Phospho-L-serine + H2O <=> L-Serine + Orthophosphate (R00582, EC 3.1.3.3). Catalysed by phosphoserine phosphatase: serB (CONCH_1317).
Ethanol <=> Acetaldehyde. Ethanol + NADP+ <=> Acetaldehyde + NADPH + H+ (R00746, EC 1.1.1.2). Catalysed by alcohol dehydrogenase (NADP+): CONCH_0349.
D-Fructose 1-phosphate <=> Glycerone phosphate. D-Fructose 1-phosphate <=> Glycerone phosphate + D-Glyceraldehyde (R02568, EC 4.1.2.13). Catalysed by fructose-bisphosphate aldolase, class II: fbaA.
D-Glucose 1-phosphate <=> alpha-D-Glucose 6-phosphate (R00959, EC 5.4.2.2). Catalysed by phosphomannomutase / phosphoglucomutase: CONCH_0259.
L-Homoserine <=> O-Phospho-L-homoserine. ATP + L-Homoserine <=> ADP + O-Phospho-L-homoserine (R01771, EC 2.7.1.39). Catalysed by homoserine kinase: thrB (CONCH_0217).
O-Phospho-L-homoserine <=> L-Threonine. O-Phospho-L-homoserine + H2O <=> L-Threonine + Orthophosphate (R01466, EC 4.2.3.1). Catalysed by threonine synthase: thrC (CONCH_0852).
L-Homoserine <=> L-Aspartate 4-semialdehyde. L-Homoserine + NAD+ <=> L-Aspartate 4-semialdehyde + NADH + H+ (R01773, EC 1.1.1.3). Catalysed by homoserine dehydrogenase: hom (CONCH_1360).
L-Homoserine <=> L-Aspartate 4-semialdehyde. L-Homoserine + NADP+ <=> L-Aspartate 4-semialdehyde + NADPH + H+ (R01775, EC 1.1.1.3). Catalysed by homoserine dehydrogenase: hom.
Trimethylamine N-oxide <=> Trimethylamine. Trimethylamine + 2 Ferricytochrome c + H2O <=> Trimethylamine N-oxide + 2 Ferrocytochrome c + 2 H+ (R02560, EC 1.7.2.3). Catalysed by trimethylamine-N-oxide reductase (cytochrome c): CONCH_0433.
N-Succinyl-LL-2,6-diaminoheptanedioate <=> LL-2,6-Diaminoheptanedioate. N-Succinyl-LL-2,6-diaminoheptanedioate + H2O <=> Succinate + LL-2,6-Diaminoheptanedioate (R02734, EC 3.5.1.18). Catalysed by succinyl-diaminopimelate desuccinylase: dapE (CONCH_1105).
LL-2,6-Diaminoheptanedioate <=> meso-2,6-Diaminoheptanedioate (R02735, EC 5.1.1.7). Catalysed by diaminopimelate epimerase: dapF (CONCH_0053).
meso-2,6-Diaminoheptanedioate <=> L-Lysine. meso-2,6-Diaminoheptanedioate <=> L-Lysine + CO2 (R00451, EC 4.1.1.20). Catalysed by diaminopimelate decarboxylase: lysA (CONCH_1312).
L-Fuculose 1-phosphate <=> (S)-Lactaldehyde + Glycerone phosphate. L-Fuculose 1-phosphate <=> Glycerone phosphate + (S)-Lactaldehyde (R02262, EC 4.1.2.17). Catalysed by L-fuculose-phosphate aldolase: CONCH_1135.
D-Allose 6-phosphate <=> D-Allulose 6-phosphate (R09030, EC 5.3.1.6). Catalysed by ribose 5-phosphate isomerase B: rpiB.
O-Phospho-L-serine <=> 3-Phosphonooxypyruvate. O-Phospho-L-serine + 2-Oxoglutarate <=> 3-Phosphonooxypyruvate + L-Glutamate (R04173, EC 2.6.1.52). Catalysed by phosphoserine aminotransferase: serC (CONCH_1300).
2,3,4,5-Tetrahydrodipicolinate <=> (2S,4S)-4-Hydroxy-2,3,4,5-tetrahydrodipicolinate. 2,3,4,5-Tetrahydrodipicolinate + NAD+ + H2O <=> (2S,4S)-4-Hydroxy-2,3,4,5-tetrahydrodipicolinate + NADH + H+ (R04198, EC 1.17.1.8). Catalysed by 4-hydroxy-tetrahydrodipicolinate reductase: dapB (CONCH_1355).
2,3,4,5-Tetrahydrodipicolinate <=> (2S,4S)-4-Hydroxy-2,3,4,5-tetrahydrodipicolinate. 2,3,4,5-Tetrahydrodipicolinate + NADP+ + H2O <=> (2S,4S)-4-Hydroxy-2,3,4,5-tetrahydrodipicolinate + NADPH + H+ (R04199, EC 1.17.1.8). Catalysed by 4-hydroxy-tetrahydrodipicolinate reductase: dapB.
2,3,4,5-Tetrahydrodipicolinate <=> N-Succinyl-2-L-amino-6-oxoheptanedioate. Succinyl-CoA + 2,3,4,5-Tetrahydrodipicolinate + H2O <=> CoA + N-Succinyl-2-L-amino-6-oxoheptanedioate (R04365, EC 2.3.1.117). Catalysed by 2,3,4,5-tetrahydropyridine-2,6-dicarboxylate N-succinyltransferase: dapD (CONCH_0249).
Phenylacetonitrile <=> Phenylacetic acid. Phenylacetonitrile + 2 H2O <=> Phenylacetic acid + Ammonia (R07855, EC 3.5.5.1). Catalysed by nitrilase: CONCH_1112.
Benzonitrile <=> Benzoate. Benzonitrile + 2 H2O <=> Benzoate + Ammonia (R05591, EC 3.5.5.1). Catalysed by nitrilase: CONCH_1112.

## Modules complete in this genome
Pentose phosphate pathway, non-oxidative phase, fructose-6P => ribose-5P (M00007)
Dissimilatory nitrate reduction, nitrate => ammonia (M00530)
Phosphate acetyltransferase-acetate kinase pathway, acetyl-CoA => acetate (M00579)
